Fatty acid synthesis in Staphylococcus aureus subsp aureus CIG2018
Subsystem of AGORA2 Staphylococcus aureus subsp aureus CIG2018, a genome-scale metabolic model of Staphylococcus aureus subsp aureus CIG2018, version 2.01. It holds 124 reactions and 11 genes.

1. 2-methylpropionyl-ACPmalonyl-[acyl-carrier-protein] C-acyltransferase (decarboxylating), EC 2.3.1.41
   2-methylpropionyl-ACP,isobutyryl-ACP + proton + Malonyl-[acyl-carrier protein] -> 4-methyl-3-oxo-pentanoyl-ACP + acyl carrier protein + Carbon dioxide  (cytosol)
   Genes: DH52_RS10230 and DH52_RS10225

2. 4-methyl-3-oxo-pentanoyl-ACPNADP+ oxidoreductase, EC 1.1.1.100
   4-methyl-3-oxo-pentanoyl-ACP + proton + Nicotinamide adenine dinucleotide phosphate - reduced <-> 4-methyl-3-hydroxy-pentanoyl-ACP + Nicotinamide adenine dinucleotide phosphate  (cytosol)
   Genes: DH52_RS11825

3. 3-methylbutanoyl-ACPmalonyl-[acyl-carrier-protein] C-acyltransferase (decarboxylating), EC 2.3.1.41
   3-methylbutanoyl-ACP,isovaleryl-ACP + proton + Malonyl-[acyl-carrier protein] -> 5-methyl-3-oxo-hexanoyl-ACP + acyl carrier protein + Carbon dioxide  (cytosol)
   Genes: DH52_RS10225 and DH52_RS10230

4. 5-methyl-3-oxo-hexanoyl-ACPNADP+ oxidoreductase, EC 1.1.1.100
   5-methyl-3-oxo-hexanoyl-ACP + proton + Nicotinamide adenine dinucleotide phosphate - reduced <-> 5-methyl-3-hydroxy-hexanoyl-ACP + Nicotinamide adenine dinucleotide phosphate  (cytosol)
   Genes: DH52_RS11825

5. 5-methyl-3-hydroxy-hexanoyl-ACP hydro-lyase, EC 4.2.1.59
   5-methyl-3-hydroxy-hexanoyl-ACP -> 5-methyl-trans-hex-2-enoyl-ACP + Water  (cytosol)

6. 5-methyl-trans-hex-2-enoyl-ACPNAD+ oxidoreductase (A-specific), EC 1.3.1.9
   5-methyl-trans-hex-2-enoyl-ACP + proton + Nicotinamide adenine dinucleotide - reduced -> 5-methyl-hexanoyl-ACP + Nicotinamide adenine dinucleotide  (cytosol)
   Genes: DH52_RS10360

7. 5-methyl-hexanoyl-ACPmalonyl-[acyl-carrier-protein] C-acyltransferase (decarboxylating), EC 2.3.1.41
   5-methyl-hexanoyl-ACP + proton + Malonyl-[acyl-carrier protein] -> 7-methyl-3-oxo-octanoyl-ACP + acyl carrier protein + Carbon dioxide  (cytosol)
   Genes: DH52_RS10230 and DH52_RS10225

8. 7-methyl-3-oxo-octanoyl-ACPNADP+ oxidoreductase, EC 1.1.1.100
   7-methyl-3-oxo-octanoyl-ACP + proton + Nicotinamide adenine dinucleotide phosphate - reduced <-> 7-methyl-3-hydroxy-octanoyl-ACP + Nicotinamide adenine dinucleotide phosphate  (cytosol)
   Genes: DH52_RS11825

9. 7-methyl-3-hydroxy-octanoyl-ACP hydro-lyase, EC 4.2.1.59
   7-methyl-3-hydroxy-octanoyl-ACP -> 7-methyl-trans-oct-2-enoyl-ACP + Water  (cytosol)

10. 7-methyl-trans-oct-2-enoyl-ACPNAD+ oxidoreductase (A-specific), EC 1.3.1.9
   7-methyl-trans-oct-2-enoyl-ACP + proton + Nicotinamide adenine dinucleotide - reduced -> 7-methyl-octanoyl-ACP + Nicotinamide adenine dinucleotide  (cytosol)
   Genes: DH52_RS10360

11. 7-methyl-octanoyl-ACPmalonyl-[acyl-carrier-protein] C-acyltransferase (decarboxylating), EC 2.3.1.41
   7-methyl-octanoyl-ACP + proton + Malonyl-[acyl-carrier protein] -> 9-methyl-3-oxo-decanoyl-ACP + acyl carrier protein + Carbon dioxide  (cytosol)
   Genes: DH52_RS10230 and DH52_RS10225

12. 9-methyl-3-oxo-decanoyl-ACPNADP+ oxidoreductase, EC 1.1.1.100
   9-methyl-3-oxo-decanoyl-ACP + proton + Nicotinamide adenine dinucleotide phosphate - reduced <-> 9-methyl-3-hydroxy-decanoyl-ACP + Nicotinamide adenine dinucleotide phosphate  (cytosol)
   Genes: DH52_RS11825

13. 9-methyl-3-hydroxy-decanoyl-ACP hydro-lyase, EC 4.2.1.59
   9-methyl-3-hydroxy-decanoyl-ACP -> 9-methyl-trans-dec-2-enoyl-ACP + Water  (cytosol)

14. 9-methyl-trans-dec-2-enoyl-ACPNAD+ oxidoreductase (A-specific), EC 1.3.1.9
   9-methyl-trans-dec-2-enoyl-ACP + proton + Nicotinamide adenine dinucleotide - reduced -> 9-methyl-decanoyl-ACP + Nicotinamide adenine dinucleotide  (cytosol)
   Genes: DH52_RS10360

15. 9-methyl-decanoyl-ACPmalonyl-[acyl-carrier-protein] C-acyltransferase (decarboxylating), EC 2.3.1.41
   9-methyl-decanoyl-ACP + proton + Malonyl-[acyl-carrier protein] -> 11-methyl-3-oxo-dodecanoyl-ACP + acyl carrier protein + Carbon dioxide  (cytosol)
   Genes: DH52_RS10230 and DH52_RS10225

16. 11-methyl-3-oxo-dodecanoyl-ACPNADP+ oxidoreductase, EC 1.1.1.100
   11-methyl-3-oxo-dodecanoyl-ACP + proton + Nicotinamide adenine dinucleotide phosphate - reduced <-> 11-methyl-3-hydroxy-dodecanoyl-ACP + Nicotinamide adenine dinucleotide phosphate  (cytosol)
   Genes: DH52_RS11825

17. 11-methyl-3-hydroxy-dodecanoyl-ACP hydro-lyase, EC 4.2.1.59
   11-methyl-3-hydroxy-dodecanoyl-ACP -> 11-methyl-trans-dodec-2-enoyl-ACP + Water  (cytosol)

18. 11-methyl-trans-dodec-2-enoyl-ACPNAD+ oxidoreductase (A-specific), EC 1.3.1.9
   11-methyl-trans-dodec-2-enoyl-ACP + proton + Nicotinamide adenine dinucleotide - reduced -> 11-methyl-dodecanoyl-ACP + Nicotinamide adenine dinucleotide  (cytosol)
   Genes: DH52_RS10360

19. 11-methyl-dodecanoyl-ACPmalonyl-[acyl-carrier-protein] C-acyltransferase (decarboxylating), EC 2.3.1.41
   11-methyl-dodecanoyl-ACP + proton + Malonyl-[acyl-carrier protein] -> 13-methyl-3-oxo-tetra-decanoyl-ACP + acyl carrier protein + Carbon dioxide  (cytosol)
   Genes: DH52_RS10230 and DH52_RS10225

20. 13-methyl-3-oxo-tetra-decanoyl-ACPNADP+ oxidoreductase, EC 1.1.1.100
   13-methyl-3-oxo-tetra-decanoyl-ACP + proton + Nicotinamide adenine dinucleotide phosphate - reduced <-> 13-methyl-3-hydroxy-tetra-decanoyl-ACP + Nicotinamide adenine dinucleotide phosphate  (cytosol)
   Genes: DH52_RS11825

21. 13-methyl-3-hydroxy-tetra-decanoyl-ACP hydro-lyase, EC 4.2.1.59
   13-methyl-3-hydroxy-tetra-decanoyl-ACP -> 13-methyl-trans-tetra-dec-2-enoyl-ACP + Water  (cytosol)

22. 13-methyl-trans-tetra-dec-2-enoyl-ACPNAD+ oxidoreductase (A-specific), EC 1.3.1.9
   13-methyl-trans-tetra-dec-2-enoyl-ACP + proton + Nicotinamide adenine dinucleotide - reduced -> 13-methyl-tetra-decanoyl-ACP + Nicotinamide adenine dinucleotide  (cytosol)
   Genes: DH52_RS10360

23. 13-methyl-tetra-decanoyl-ACPmalonyl-[acyl-carrier-protein] C-acyltransferase (decarboxylating), EC 2.3.1.41
   13-methyl-tetra-decanoyl-ACP + proton + Malonyl-[acyl-carrier protein] -> 15-methyl-3-oxo-hexa-decanoyl-ACP + acyl carrier protein + Carbon dioxide  (cytosol)
   Genes: DH52_RS10230 and DH52_RS10225

24. 15-methyl-3-oxo-hexa-decanoyl-ACPNADP+ oxidoreductase, EC 1.1.1.100
   15-methyl-3-oxo-hexa-decanoyl-ACP + proton + Nicotinamide adenine dinucleotide phosphate - reduced <-> 15-methyl-3-hydroxy-hexa-decanoyl-ACP + Nicotinamide adenine dinucleotide phosphate  (cytosol)
   Genes: DH52_RS11825

25. 15-methyl-3-hydroxy-hexa-decanoyl-ACP hydro-lyase, EC 4.2.1.59
   15-methyl-3-hydroxy-hexa-decanoyl-ACP -> 15-methyl-trans-hexa-dec-2-enoyl-ACP + Water  (cytosol)

26. 15-methyl-trans-hexa-dec-2-enoyl-ACPNAD+ oxidoreductase (A-specific), EC 1.3.1.9
   15-methyl-trans-hexa-dec-2-enoyl-ACP + proton + Nicotinamide adenine dinucleotide - reduced -> 15-methyl-hexa-decanoyl-ACP + Nicotinamide adenine dinucleotide  (cytosol)
   Genes: DH52_RS10360

27. 4-methyl-3-oxo-hexanoyl-ACPmalonyl-[acyl-carrier-protein] C-acyltransferase (decarboxylating), EC 2.3.1.41
   2-methylbutanoyl-ACP,2-methylbutyryl-ACP + proton + Malonyl-[acyl-carrier protein] -> 4-methyl-3-oxo-hexanoyl-ACP + acyl carrier protein + Carbon dioxide  (cytosol)
   Genes: DH52_RS10225 and DH52_RS10230

28. 4-methyl-3-oxo-hexanoyl-ACPNADP+ oxidoreductase, EC 1.1.1.100
   4-methyl-3-oxo-hexanoyl-ACP + proton + Nicotinamide adenine dinucleotide phosphate - reduced <-> 4-methyl-3-hydroxy-hexanoyl-ACP + Nicotinamide adenine dinucleotide phosphate  (cytosol)
   Genes: DH52_RS11825

29. 4-methyl-3-hydroxy-hexanoyl-ACP hydro-lyase, EC 4.2.1.59
   4-methyl-3-hydroxy-hexanoyl-ACP -> 4-methyl-trans-hex-2-enoyl-ACP + Water  (cytosol)

30. 4-methyl-trans-hex-2-enoyl-ACPNAD+ oxidoreductase (A-specific), EC 1.3.1.9
   4-methyl-trans-hex-2-enoyl-ACP + proton + Nicotinamide adenine dinucleotide - reduced -> 4-methyl-hexanoyl-ACP + Nicotinamide adenine dinucleotide  (cytosol)
   Genes: DH52_RS10360

31. 4-methyl-hexanoyl-ACPmalonyl-[acyl-carrier-protein] C-acyltransferase (decarboxylating), EC 2.3.1.41
   4-methyl-hexanoyl-ACP + proton + Malonyl-[acyl-carrier protein] -> 6-methyl-3-oxo-octanoyl-ACP + acyl carrier protein + Carbon dioxide  (cytosol)
   Genes: DH52_RS10230 and DH52_RS10225

32. 6-methyl-3-oxo-octanoyl-ACPNADP+ oxidoreductase, EC 1.1.1.100
   6-methyl-3-oxo-octanoyl-ACP + proton + Nicotinamide adenine dinucleotide phosphate - reduced <-> 6-methyl-3-hydroxy-octanoyl-ACP + Nicotinamide adenine dinucleotide phosphate  (cytosol)
   Genes: DH52_RS11825

33. 6-methyl-3-hydroxy-octanoyl-ACP hydro-lyase, EC 4.2.1.59
   6-methyl-3-hydroxy-octanoyl-ACP -> 6-methyl-trans-oct-2-enoyl-ACP + Water  (cytosol)

34. 6-methyl-trans-oct-2-enoyl-ACPNAD+ oxidoreductase (A-specific), EC 1.3.1.9
   6-methyl-trans-oct-2-enoyl-ACP + proton + Nicotinamide adenine dinucleotide - reduced -> 6-methyl-octanoyl-ACP + Nicotinamide adenine dinucleotide  (cytosol)
   Genes: DH52_RS10360

35. 6-methyl-octanoyl-ACPmalonyl-[acyl-carrier-protein] C-acyltransferase (decarboxylating), EC 2.3.1.41
   6-methyl-octanoyl-ACP + proton + Malonyl-[acyl-carrier protein] -> 8-methyl-3-oxo-decanoyl-ACP + acyl carrier protein + Carbon dioxide  (cytosol)
   Genes: DH52_RS10230 and DH52_RS10225

36. 8-methyl-3-oxo-decanoyl-ACPNADP+ oxidoreductase, EC 1.1.1.100
   8-methyl-3-oxo-decanoyl-ACP + proton + Nicotinamide adenine dinucleotide phosphate - reduced <-> 8-methyl-3-hydroxy-decanoyl-ACP + Nicotinamide adenine dinucleotide phosphate  (cytosol)
   Genes: DH52_RS11825

37. 8-methyl-3-hydroxy-decanoyl-ACP hydro-lyase, EC 4.2.1.59
   8-methyl-3-hydroxy-decanoyl-ACP -> 8-methyl-trans-dec-2-enoyl-ACP + Water  (cytosol)

38. 8-methyl-trans-dec-2-enoyl-ACPNAD+ oxidoreductase (A-specific), EC 1.3.1.9
   8-methyl-trans-dec-2-enoyl-ACP + proton + Nicotinamide adenine dinucleotide - reduced -> 8-methyl-decanoyl-ACP + Nicotinamide adenine dinucleotide  (cytosol)
   Genes: DH52_RS10360

39. 8-methyl-decanoyl-ACPmalonyl-[acyl-carrier-protein] C-acyltransferase (decarboxylating), EC 2.3.1.41
   8-methyl-decanoyl-ACP + proton + Malonyl-[acyl-carrier protein] -> 10-methyl-3-oxo-dodecanoyl-ACP + acyl carrier protein + Carbon dioxide  (cytosol)
   Genes: DH52_RS10230 and DH52_RS10225

40. 10-methyl-3-oxo-dodecanoyl-ACPNADP+ oxidoreductase, EC 1.1.1.100
   10-methyl-3-oxo-dodecanoyl-ACP + proton + Nicotinamide adenine dinucleotide phosphate - reduced <-> 10-methyl-3-hydroxy-dodecanoyl-ACP + Nicotinamide adenine dinucleotide phosphate  (cytosol)
   Genes: DH52_RS11825

41. 10-methyl-3-hydroxy-dodecanoyl-ACP hydro-lyase, EC 4.2.1.59
   10-methyl-3-hydroxy-dodecanoyl-ACP -> 10-methyl-trans-dodec-2-enoyl-ACP + Water  (cytosol)

42. 10-methyl-trans-dodec-2-enoyl-ACPNAD+ oxidoreductase (A-specific), EC 1.3.1.9
   10-methyl-trans-dodec-2-enoyl-ACP + proton + Nicotinamide adenine dinucleotide - reduced -> 10-methyl-dodecanoyl-ACP + Nicotinamide adenine dinucleotide  (cytosol)
   Genes: DH52_RS10360

43. 10-methyl-dodecanoyl-ACPmalonyl-[acyl-carrier-protein] C-acyltransferase (decarboxylating), EC 2.3.1.41
   10-methyl-dodecanoyl-ACP + proton + Malonyl-[acyl-carrier protein] -> 12-methyl-3-oxo-tetra-decanoyl-ACP + acyl carrier protein + Carbon dioxide  (cytosol)
   Genes: DH52_RS10230 and DH52_RS10225

44. 12-methyl-3-oxo-tetra-decanoyl-ACPNADP+ oxidoreductase, EC 1.1.1.100
   12-methyl-3-oxo-tetra-decanoyl-ACP + proton + Nicotinamide adenine dinucleotide phosphate - reduced <-> 12-methyl-3-hydroxy-tetra-decanoyl-ACP + Nicotinamide adenine dinucleotide phosphate  (cytosol)
   Genes: DH52_RS11825

45. 12-methyl-3-hydroxy-tetra-decanoyl-ACP hydro-lyase, EC 4.2.1.59
   12-methyl-3-hydroxy-tetra-decanoyl-ACP -> 12-methyl-trans-tetra-dec-2-enoyl-ACP + Water  (cytosol)

46. 12-methyl-trans-tetra-dec-2-enoyl-ACPNAD+ oxidoreductase (A-specific), EC 1.3.1.9
   12-methyl-trans-tetra-dec-2-enoyl-ACP + proton + Nicotinamide adenine dinucleotide - reduced -> 12-methyl-tetra-decanoyl-ACP + Nicotinamide adenine dinucleotide  (cytosol)
   Genes: DH52_RS10360

47. 12-methyl-tetra-decanoyl-ACPmalonyl-[acyl-carrier-protein] C-acyltransferase (decarboxylating), EC 2.3.1.41
   12-methyl-tetra-decanoyl-ACP + proton + Malonyl-[acyl-carrier protein] -> 14-methyl-3-oxo-hexa-decanoyl-ACP + acyl carrier protein + Carbon dioxide  (cytosol)
   Genes: DH52_RS10225 and DH52_RS10230

48. 14-methyl-3-oxo-hexa-decanoyl-ACPNADP+ oxidoreductase, EC 1.1.1.100
   14-methyl-3-oxo-hexa-decanoyl-ACP + proton + Nicotinamide adenine dinucleotide phosphate - reduced <-> 14-methyl-3-hydroxy-hexa-decanoyl-ACP + Nicotinamide adenine dinucleotide phosphate  (cytosol)
   Genes: DH52_RS11825

49. 14-methyl-3-hydroxy-hexa-decanoyl-ACP hydro-lyase, EC 4.2.1.59
   14-methyl-3-hydroxy-hexa-decanoyl-ACP -> 14-methyl-trans-hexa-dec-2-enoyl-ACP + Water  (cytosol)

50. 14-methyl-trans-hexa-dec-2-enoyl-ACPNAD+ oxidoreductase (A-specific), EC 1.3.1.9
   14-methyl-trans-hexa-dec-2-enoyl-ACP + proton + Nicotinamide adenine dinucleotide - reduced -> 14-methyl-hexa-decanoyl-ACP + Nicotinamide adenine dinucleotide  (cytosol)
   Genes: DH52_RS10360

51. acyl-CoA dehydrogenase (octanoyl-CoA), reversed, EC 1.3.8.7, 1.3.8.8
   proton + Nicotinamide adenine dinucleotide - reduced + trans-Oct-2-enoyl-CoA -> Nicotinamide adenine dinucleotide + Octanoyl-CoA (n-C8:0CoA)  (cytosol)
   Genes: DH52_RS07330 or DH52_RS04195

52. acyl-CoA dehydrogenase (decanoyl-CoA), reversed, EC 1.3.8.7, 1.3.8.8
   trans-Dec-2-enoyl-CoA + proton + Nicotinamide adenine dinucleotide - reduced -> Decanoyl-CoA (n-C10:0CoA) + Nicotinamide adenine dinucleotide  (cytosol)
   Genes: DH52_RS07330 or DH52_RS04195

53. acyl-CoA dehydrogenase (dodecanoyl-CoA), reversed, EC 1.3.8.7, 1.3.8.8
   trans-Dodec-2-enoyl-CoA + proton + Nicotinamide adenine dinucleotide - reduced -> Dodecanoyl-CoA (n-C12:0CoA) + Nicotinamide adenine dinucleotide  (cytosol)
   Genes: DH52_RS04195 or DH52_RS07330

54. acyl-CoA dehydrogenase (tetradecanoyl-CoA), reversed, EC 1.3.8.7, 1.3.8.8
   proton + Nicotinamide adenine dinucleotide - reduced + trans-Tetradec-2-enoyl-CoA -> Nicotinamide adenine dinucleotide + Tetradecanoyl-CoA (n-C14:0CoA)  (cytosol)
   Genes: DH52_RS07330 or DH52_RS04195

55. acyl-CoA dehydrogenase (hexadecanoyl-CoA), irreversible, EC 1.3.8.7, 1.3.8.8
   proton + trans-Hexadec-2-enoyl-CoA + Nicotinamide adenine dinucleotide - reduced -> Nicotinamide adenine dinucleotide + Palmitoyl-CoA (n-C16:0CoA)  (cytosol)
   Genes: DH52_RS04195 or DH52_RS07330

56. 10-methyl-trans-undec-2-enoyl-ACPNAD+ oxidoreductase (A-specific), EC 1.3.1.9
   10-methyl-trans-undec-2-enoyl-ACP + proton + Nicotinamide adenine dinucleotide - reduced -> 10-methyl-undecanoyl-ACP + Nicotinamide adenine dinucleotide  (cytosol)
   Genes: DH52_RS10360

57. 10-methyl-undecanoyl-ACPmalonyl-[acyl-carrier-protein] C-acyltransferase (decarboxylating), EC 2.3.1.41
   10-methyl-undecanoyl-ACP + proton + Malonyl-[acyl-carrier protein] -> 12-methyl-3-oxo-tridecanoyl-ACP + acyl carrier protein + Carbon dioxide  (cytosol)
   Genes: DH52_RS10225 and DH52_RS10230

58. 12-methyl-3-oxo-tridecanoyl-ACPNADP+ oxidoreductase, EC 1.1.1.100
   12-methyl-3-oxo-tridecanoyl-ACP + proton + Nicotinamide adenine dinucleotide phosphate - reduced <-> 12-methyl-3-hydroxy-tridecanoyl-ACP + Nicotinamide adenine dinucleotide phosphate  (cytosol)
   Genes: DH52_RS11825

59. 12-methyl-trans-tridec-2-enoyl-ACPNAD+ oxidoreductase (A-specific), EC 1.3.1.9
   12-methyl-trans-tridec-2-enoyl-ACP + proton + Nicotinamide adenine dinucleotide - reduced -> 12-methyl-tridecanoyl-ACP + Nicotinamide adenine dinucleotide  (cytosol)
   Genes: DH52_RS10360

60. 12-methyl-tridecanoyl-ACPmalonyl-[acyl-carrier-protein] C-acyltransferase (decarboxylating), EC 2.3.1.41
   12-methyl-tridecanoyl-ACP + proton + Malonyl-[acyl-carrier protein] -> 14-methyl-3-oxo-pentadecanoyl-ACP + acyl carrier protein + Carbon dioxide  (cytosol)
   Genes: DH52_RS10225 and DH52_RS10230

61. 14-methyl-3-oxo-pentadecanoyl-ACPNADP+ oxidoreductase, EC 1.1.1.100
   14-methyl-3-oxo-pentadecanoyl-ACP + proton + Nicotinamide adenine dinucleotide phosphate - reduced <-> 14-methyl-3-hydroxy-pentadecanoyl-ACP + Nicotinamide adenine dinucleotide phosphate  (cytosol)
   Genes: DH52_RS11825

62. 14-methyl-trans-pentadec-2-enoyl-ACPNAD+ oxidoreductase (A-specific), EC 1.3.1.9
   14-methyl-trans-pentadec-2-enoyl-ACP + proton + Nicotinamide adenine dinucleotide - reduced -> 14-methyl-pentadecanoyl-ACP + Nicotinamide adenine dinucleotide  (cytosol)
   Genes: DH52_RS10360

63. 4-methyl-trans-pent-2-enoyl-ACPNAD+ oxidoreductase (A-specific), EC 1.3.1.9
   4-methyl-trans-pent-2-enoyl-ACP + proton + Nicotinamide adenine dinucleotide - reduced -> 4-methyl-pentanoyl-ACP + Nicotinamide adenine dinucleotide  (cytosol)
   Genes: DH52_RS10360

64. 4-methyl-pentanoyl-ACPmalonyl-[acyl-carrier-protein] C-acyltransferase (decarboxylating), EC 2.3.1.41
   4-methyl-pentanoyl-ACP + proton + Malonyl-[acyl-carrier protein] -> 6-methyl-3-oxo-heptanoyl-ACP + acyl carrier protein + Carbon dioxide  (cytosol)
   Genes: DH52_RS10230 and DH52_RS10225

65. 6-methyl-3-oxo-heptanoyl-ACPNADP+ oxidoreductase, EC 1.1.1.100
   6-methyl-3-oxo-heptanoyl-ACP + proton + Nicotinamide adenine dinucleotide phosphate - reduced <-> 6-methyl-3-hydroxy-heptanoyl-ACP + Nicotinamide adenine dinucleotide phosphate  (cytosol)
   Genes: DH52_RS11825

66. 6-methyl-trans-hept-2-enoyl-ACPNAD+ oxidoreductase (A-specific), EC 1.3.1.9
   6-methyl-trans-hept-2-enoyl-ACP + proton + Nicotinamide adenine dinucleotide - reduced -> 6-methyl-heptanoyl-ACP + Nicotinamide adenine dinucleotide  (cytosol)
   Genes: DH52_RS10360

67. 6-methyl-heptanoyl-ACPmalonyl-[acyl-carrier-protein] C-acyltransferase (decarboxylating), EC 2.3.1.41
   6-methyl-heptanoyl-ACP + proton + Malonyl-[acyl-carrier protein] -> 8-methyl-3-oxo-nonanoyl-ACP + acyl carrier protein + Carbon dioxide  (cytosol)
   Genes: DH52_RS10230 and DH52_RS10225

68. 8-methyl-3-oxo-nonanoyl-ACPNADP+ oxidoreductase, EC 1.1.1.100
   8-methyl-3-oxo-nonanoyl-ACP + proton + Nicotinamide adenine dinucleotide phosphate - reduced <-> 8-methyl-3-hydroxy-nonanoyl-ACP + Nicotinamide adenine dinucleotide phosphate  (cytosol)
   Genes: DH52_RS11825

69. 8-methyl-trans-non-2-enoyl-ACPNAD+ oxidoreductase (A-specific), EC 1.3.1.9
   8-methyl-trans-non-2-enoyl-ACP + proton + Nicotinamide adenine dinucleotide - reduced -> 8-methyl-nonanoyl-ACP + Nicotinamide adenine dinucleotide  (cytosol)
   Genes: DH52_RS10360

70. 8-methyl-nonanoyl-ACPmalonyl-[acyl-carrier-protein] C-acyltransferase (decarboxylating), EC 2.3.1.41
   8-methyl-nonanoyl-ACP + proton + Malonyl-[acyl-carrier protein] -> 10-methyl-3-oxo-undecanoyl-ACP + acyl carrier protein + Carbon dioxide  (cytosol)
   Genes: DH52_RS10230 and DH52_RS10225

71. 10-methyl-3-oxo-undecanoyl-ACPNADP+ oxidoreductase, EC 1.1.1.100
   10-methyl-3-oxo-undecanoyl-ACP + proton + Nicotinamide adenine dinucleotide phosphate - reduced <-> 10-methyl-3-hydroxy-undecanoyl-ACP + Nicotinamide adenine dinucleotide phosphate  (cytosol)
   Genes: DH52_RS11825

72. 2-Methylprop-2-enoyl-CoA (2-Methylbut-2-enoyl-CoA), EC 4.2.1.17
   2-methylcrotonoyl-CoA(4-) + Water <-> (2S,3S)-3-hydroxy-2-methylbutanoyl-CoA(4-)  (cytosol)
   Genes: DH52_RS07595

73. 3-hydroxyacyl-CoA dehydrogenase (2-Methylacetoacetyl-CoA), EC 1.1.1.35
   (2S,3S)-3-hydroxy-2-methylbutanoyl-CoA(4-) + Nicotinamide adenine dinucleotide <-> 2-methylacetoacetyl-CoA(4-) + proton + Nicotinamide adenine dinucleotide - reduced  (cytosol)
   Genes: DH52_RS07595 and (DH52_RS04520 or DH52_RS07595)

74. Fatty-Acid- Coenzyme A Ligase (Tetradecanoate), EC 6.2.1.3
   ATP + Coenzyme A + tetradecanoate (n-C14:0) -> AMP + Diphosphate + Tetradecanoyl-CoA (n-C14:0CoA)  (cytosol)
   Genes: DH52_RS08400 or DH52_RS07605 or DH52_RS07345

75. C160 Fatty Acid Activation, EC 6.2.1.3
   ATP + Coenzyme A + Hexadecanoate (n-C16:0) -> AMP + Palmitoyl-CoA (n-C16:0CoA) + Diphosphate  (cytosol)
   Genes: DH52_RS07345 or DH52_RS08400 or DH52_RS07605

76. Fatty-Acid- Coenzyme A Ligase (Hexadecenoate)
   ATP + Coenzyme A + Hexadecenoate (n-C16:1) <-> AMP + Hexadecenoyl-CoA (n-C16:1CoA) + Diphosphate  (cytosol)
   Genes: DH52_RS07605 or DH52_RS08400 or DH52_RS07345

77. C180 Fatty Acid Activation, EC 6.2.1.3
   ATP + Coenzyme A + octadecanoate (n-C18:0) -> AMP + Diphosphate + Stearoyl-CoA (n-C18:0CoA)  (cytosol)
   Genes: DH52_RS08400 or DH52_RS07605 or DH52_RS07345

78. C181 Fatty Acid Activation, EC 6.2.1.3
   ATP + Coenzyme A + octadecenoate (n-C18:1) -> AMP + Octadecenoyl-CoA (n-C18:1CoA) + Diphosphate  (cytosol)
   Genes: DH52_RS07345 or DH52_RS07605 or DH52_RS08400

79. fatty-acid--CoA ligase (ANTEISO15), EC 6.2.1.3
   ATP + Coenzyme A + Fatty acid (Anteiso-C15:0) <-> fa4coa,Anteiso-C15:0 CoA Anteisopentadecanoyl-CoA + AMP + Diphosphate  (cytosol)
   Genes: DH52_RS07345 or DH52_RS07605 or DH52_RS08400

80. fatty-acid--CoA ligase (ANTEISO17), EC 6.2.1.3
   ATP + Coenzyme A + Fatty acid (Anteiso-C17:0) <-> fa12coa,Anteiso-C17:0 CoA Anteisoheptadecanoyl-CoA + AMP + Diphosphate  (cytosol)
   Genes: DH52_RS07345 or DH52_RS08400 or DH52_RS07605

81. fatty-acid--CoA ligase (ISO14), EC 6.2.1.3
   ATP + Coenzyme A + Fatty acid (Iso-C14:0) <-> AMP + fa1coa,Iso-C14:0 CoA Isotetradecanoyl-CoA + Diphosphate  (cytosol)
   Genes: DH52_RS07345 or DH52_RS07605 or DH52_RS08400

82. fatty-acid--CoA ligase (ISO15), EC 6.2.1.3
   ATP + Coenzyme A + Fatty acid (Iso-C15:0) <-> AMP + fa3coa,Iso-C15:0 CoA Isopentadecanoyl-CoA + Diphosphate  (cytosol)
   Genes: DH52_RS07345 or DH52_RS08400 or DH52_RS07605

83. fatty-acid--CoA ligase (ISO16), EC 6.2.1.3
   ATP + Coenzyme A + Fatty acid (iso-C16:0) <-> AMP + fa6coa,Iso-C16:0 CoA Isohexadecanoyl-CoA + Diphosphate  (cytosol)
   Genes: DH52_RS07345 or DH52_RS07605 or DH52_RS08400

84. fatty-acid--CoA ligase (ISO17), EC 6.2.1.3
   ATP + Coenzyme A + Fatty acid (Iso-C17:0) <-> AMP + fa11coa, Iso-C17:0 CoA Isoheptadecanoyl-CoA + Diphosphate  (cytosol)
   Genes: DH52_RS07345 or DH52_RS08400 or DH52_RS07605

85. 3-hydroxyacyl-CoA dehydrogenase (acetoacetyl-CoA), EC 1.1.1.35
   Acetoacetyl-CoA + proton + Nicotinamide adenine dinucleotide - reduced <-> (S)-3-hydroxybutanoyl-CoA(4-) + Nicotinamide adenine dinucleotide  (cytosol)
   Genes: DH52_RS07595 and (DH52_RS04520 or DH52_RS07595)

86. 3-hydroxyacyl-CoA dehydrogenase (3-oxohexanoyl-CoA), EC 1.1.1.35
   3-Oxohexanoyl-CoA + proton + Nicotinamide adenine dinucleotide - reduced <-> (S)-3-Hydroxyhexanoyl-CoA + Nicotinamide adenine dinucleotide  (cytosol)
   Genes: (DH52_RS07595 or DH52_RS04520) and DH52_RS07595

87. 3-hydroxyacyl-CoA dehydrogenase (3-oxooctanoyl-CoA), EC 1.1.1.35
   3-Oxooctanoyl-CoA + proton + Nicotinamide adenine dinucleotide - reduced <-> (S)-3-Hydroxyoctanoyl-CoA + Nicotinamide adenine dinucleotide  (cytosol)
   Genes: (DH52_RS07595 or DH52_RS04520) and DH52_RS07595

88. 3-hydroxyacyl-CoA dehydrogenase (3-oxodecanoyl-CoA), EC 1.1.1.35
   3-Oxodecanoyl-CoA + proton + Nicotinamide adenine dinucleotide - reduced <-> (S)-3-Hydroxydecanoyl-CoA + Nicotinamide adenine dinucleotide  (cytosol)
   Genes: (DH52_RS07595 or DH52_RS04520) and DH52_RS07595

89. 3-hydroxyacyl-CoA dehydrogenase (3-oxododecanoyl-CoA), EC 1.1.1.35
   3-Oxododecanoyl-CoA + proton + Nicotinamide adenine dinucleotide - reduced <-> (S)-3-Hydroxydodecanoyl-CoA + Nicotinamide adenine dinucleotide  (cytosol)
   Genes: DH52_RS07595 and (DH52_RS07595 or DH52_RS04520)

90. 3-hydroxyacyl-CoA dehydrogenase (3-oxotetradecanoyl-CoA), EC 1.1.1.35
   3-Oxotetradecanoyl-CoA + proton + Nicotinamide adenine dinucleotide - reduced <-> (S)-3-Hydroxytetradecanoyl-CoA + Nicotinamide adenine dinucleotide  (cytosol)
   Genes: (DH52_RS07595 or DH52_RS04520) and DH52_RS07595

91. 3-hydroxyacyl-CoA dehydrogenase (3-oxohexadecanoyl-CoA), EC 1.1.1.35
   3-oxopalmitoyl-CoA(4-) + proton + Nicotinamide adenine dinucleotide - reduced <-> (S)-3-Hydroxyhexadecanoyl-CoA + Nicotinamide adenine dinucleotide  (cytosol)
   Genes: (DH52_RS07595 or DH52_RS04520) and DH52_RS07595

92. 3-hydroxyadipyl-CoA dehydrogenase (NADH), EC 1.1.1.35
   (3S)-3-Hydroxyadipyl-CoA + Nicotinamide adenine dinucleotide -> proton + Nicotinamide adenine dinucleotide - reduced + 3-Oxoadipyl-CoA  (cytosol)
   Genes: DH52_RS07595 and (DH52_RS07595 or DH52_RS04520)

93. beta-ketoacyl-ACP synthase, EC 2.3.1.41
   Acetyl-ACP + proton + Malonyl-[acyl-carrier protein] -> acyl carrier protein + Acetoacetyl-ACP + Carbon dioxide  (cytosol)
   Genes: DH52_RS10225 and DH52_RS10230

94. 3-oxoacyl-[acyl-carrier-protein] reductase (n-C4:0), EC 1.1.1.100
   Acetoacetyl-ACP + proton + Nicotinamide adenine dinucleotide phosphate - reduced <-> (3R)-3-Hydroxyacyl-[acyl-carrier protein] + Nicotinamide adenine dinucleotide phosphate  (cytosol)
   Genes: DH52_RS11825

95. 3-hydroxyacyl-[acyl-carrier-protein] dehydratase (n-C4:0), EC 4.2.1.59
   (3R)-3-Hydroxyacyl-[acyl-carrier protein] -> But-2-enoyl-[acyl-carrier protein] + Water  (cytosol)

96. enoyl-[acyl-carrier-protein] reductase (NADH) (n-C4:0), EC 1.3.1.9
   But-2-enoyl-[acyl-carrier protein] + proton + Nicotinamide adenine dinucleotide - reduced -> Butyryl-ACP (n-C4:0ACP) + Nicotinamide adenine dinucleotide  (cytosol)
   Genes: DH52_RS10360

97. 3-oxoacyl-[acyl-carrier-protein] synthase (n-C6:0), EC 2.3.1.41
   Butyryl-ACP (n-C4:0ACP) + proton + Malonyl-[acyl-carrier protein] -> 3-Oxohexanoyl-[acyl-carrier protein] + acyl carrier protein + Carbon dioxide  (cytosol)
   Genes: DH52_RS10225 and DH52_RS10230

98. 3-oxoacyl-[acyl-carrier-protein] reductase (n-C6:0), EC 1.1.1.100
   3-Oxohexanoyl-[acyl-carrier protein] + proton + Nicotinamide adenine dinucleotide phosphate - reduced <-> (R)-3-Hydroxyhexanoyl-[acyl-carrier protein] + Nicotinamide adenine dinucleotide phosphate  (cytosol)
   Genes: DH52_RS11825

99. 3-hydroxyacyl-[acyl-carrier-protein] dehydratase (n-C6:0), EC 4.2.1.59
   (R)-3-Hydroxyhexanoyl-[acyl-carrier protein] -> Water + trans-Hex-2-enoyl-[acyl-carrier protein]  (cytosol)

100. enoyl-[acyl-carrier-protein] reductase (NADH) (n-C6:0), EC 1.3.1.9
   proton + Nicotinamide adenine dinucleotide - reduced + trans-Hex-2-enoyl-[acyl-carrier protein] -> Hexanoyl-ACP (n-C6:0ACP) + Nicotinamide adenine dinucleotide  (cytosol)
   Genes: DH52_RS10360

101. 3-oxoacyl-[acyl-carrier-protein] synthase (n-C8:0), EC 2.3.1.41
   proton + Hexanoyl-ACP (n-C6:0ACP) + Malonyl-[acyl-carrier protein] -> 3-Oxooctanoyl-[acyl-carrier protein] + acyl carrier protein + Carbon dioxide  (cytosol)
   Genes: DH52_RS10230 and DH52_RS10225

102. 3-oxoacyl-[acyl-carrier-protein] reductase (n-C8:0), EC 1.1.1.100
   3-Oxooctanoyl-[acyl-carrier protein] + proton + Nicotinamide adenine dinucleotide phosphate - reduced <-> (R)-3-Hydroxyoctanoyl-[acyl-carrier protein] + Nicotinamide adenine dinucleotide phosphate  (cytosol)
   Genes: DH52_RS11825

103. 3-hydroxyacyl-[acyl-carrier-protein] dehydratase (n-C8:0), EC 4.2.1.59
   (R)-3-Hydroxyoctanoyl-[acyl-carrier protein] -> Water + trans-Oct-2-enoyl-[acyl-carrier protein]  (cytosol)

104. enoyl-[acyl-carrier-protein] reductase (NADH) (n-C8:0), EC 1.3.1.9
   proton + Nicotinamide adenine dinucleotide - reduced + trans-Oct-2-enoyl-[acyl-carrier protein] -> Nicotinamide adenine dinucleotide + Octanoyl-ACP (n-C8:0ACP)  (cytosol)
   Genes: DH52_RS10360

105. 3-oxoacyl-[acyl-carrier-protein] synthase (n-C10:0), EC 2.3.1.41
   proton + Malonyl-[acyl-carrier protein] + Octanoyl-ACP (n-C8:0ACP) -> 3-Oxodecanoyl-[acyl-carrier protein] + acyl carrier protein + Carbon dioxide  (cytosol)
   Genes: DH52_RS10225 and DH52_RS10230

106. 3-oxoacyl-[acyl-carrier-protein] reductase (n-C10:0), EC 1.1.1.100
   3-Oxodecanoyl-[acyl-carrier protein] + proton + Nicotinamide adenine dinucleotide phosphate - reduced <-> (R)-3-Hydroxydecanoyl-[acyl-carrier protein] + Nicotinamide adenine dinucleotide phosphate  (cytosol)
   Genes: DH52_RS11825

107. 3-hydroxyacyl-[acyl-carrier-protein] dehydratase (n-C10:0), EC 4.2.1.59
   (R)-3-Hydroxydecanoyl-[acyl-carrier protein] -> Water + trans-Dec-2-enoyl-[acyl-carrier protein]  (cytosol)

108. enoyl-[acyl-carrier-protein] reductase (NADH) (n-C10:0), EC 1.3.1.9
   proton + Nicotinamide adenine dinucleotide - reduced + trans-Dec-2-enoyl-[acyl-carrier protein] -> Decanoyl-ACP (n-C10:0ACP) + Nicotinamide adenine dinucleotide  (cytosol)
   Genes: DH52_RS10360

109. 3-oxoacyl-[acyl-carrier-protein] synthase (n-C12:0), EC 2.3.1.41
   Decanoyl-ACP (n-C10:0ACP) + proton + Malonyl-[acyl-carrier protein] -> 3-Oxododecanoyl-[acyl-carrier protein] + acyl carrier protein + Carbon dioxide  (cytosol)
   Genes: DH52_RS10230 and DH52_RS10225

110. 3-oxoacyl-[acyl-carrier-protein] reductase (n-C12:0), EC 1.1.1.100
   3-Oxododecanoyl-[acyl-carrier protein] + proton + Nicotinamide adenine dinucleotide phosphate - reduced <-> (R)-3-Hydroxydodecanoyl-[acyl-carrier protein] + Nicotinamide adenine dinucleotide phosphate  (cytosol)
   Genes: DH52_RS11825

111. 3-hydroxyacyl-[acyl-carrier-protein] dehydratase (n-C12:0), EC 4.2.1.59
   (R)-3-Hydroxydodecanoyl-[acyl-carrier protein] -> Water + trans-Dodec-2-enoyl-[acyl-carrier protein]  (cytosol)

112. enoyl-[acyl-carrier-protein] reductase (NADH) (n-C12:0), EC 1.3.1.9
   proton + Nicotinamide adenine dinucleotide - reduced + trans-Dodec-2-enoyl-[acyl-carrier protein] -> Dodecanoyl-ACP (n-C12:0ACP) + Nicotinamide adenine dinucleotide  (cytosol)
   Genes: DH52_RS10360

113. 3-oxoacyl-[acyl-carrier-protein] synthase (n-C14:0), EC 2.3.1.41
   Dodecanoyl-ACP (n-C12:0ACP) + proton + Malonyl-[acyl-carrier protein] -> 3-Oxotetradecanoyl-[acyl-carrier protein] + acyl carrier protein + Carbon dioxide  (cytosol)
   Genes: DH52_RS10230 and DH52_RS10225

114. 3-oxoacyl-[acyl-carrier-protein] reductase (n-C14:0), EC 1.1.1.100
   3-Oxotetradecanoyl-[acyl-carrier protein] + proton + Nicotinamide adenine dinucleotide phosphate - reduced <-> (R)-3-Hydroxytetradecanoyl-[acyl-carrier protein] + Nicotinamide adenine dinucleotide phosphate  (cytosol)
   Genes: DH52_RS11825

115. 3-hydroxyacyl-[acyl-carrier-protein] dehydratase (n-C14:0), EC 4.2.1.59
   (R)-3-Hydroxytetradecanoyl-[acyl-carrier protein] -> Water + trans-Tetradec-2-enoyl-[acyl-carrier protein]  (cytosol)

116. enoyl-[acyl-carrier-protein] reductase (NADH) (n-C14:0), EC 1.3.1.9
   proton + Nicotinamide adenine dinucleotide - reduced + trans-Tetradec-2-enoyl-[acyl-carrier protein] -> Myristoyl-ACP (n-C14:0ACP) + Nicotinamide adenine dinucleotide  (cytosol)
   Genes: DH52_RS10360

117. 3-oxoacyl-[acyl-carrier-protein] synthase (n-C16:0), EC 2.3.1.41
   proton + Malonyl-[acyl-carrier protein] + Myristoyl-ACP (n-C14:0ACP) -> 3-Oxohexadecanoyl-[acyl-carrier protein] + acyl carrier protein + Carbon dioxide  (cytosol)
   Genes: DH52_RS10230 and DH52_RS10225

118. 3-oxoacyl-[acyl-carrier-protein] reductase (n-C16:0), EC 1.1.1.100
   3-Oxohexadecanoyl-[acyl-carrier protein] + proton + Nicotinamide adenine dinucleotide phosphate - reduced <-> R-3-hydroxypalmitoyl-[acyl-carrier protein] + Nicotinamide adenine dinucleotide phosphate  (cytosol)
   Genes: DH52_RS11825

119. 3-hydroxyacyl-[acyl-carrier-protein] dehydratase (n-C16:0), EC 4.2.1.59
   R-3-hydroxypalmitoyl-[acyl-carrier protein] -> Water + trans-Hexadec-2-enoyl-[acyl-carrier protein]  (cytosol)

120. enoyl-[acyl-carrier-protein] reductase (NADH) (n-C16:0), EC 1.3.1.9
   proton + Nicotinamide adenine dinucleotide - reduced + trans-Hexadec-2-enoyl-[acyl-carrier protein] -> Nicotinamide adenine dinucleotide + Palmitoyl-ACP (n-C16:0ACP)  (cytosol)
   Genes: DH52_RS10360

121. 3-oxoacyl-[acyl-carrier-protein] synthase (n-C18:0), EC 2.3.1.41
   proton + Malonyl-[acyl-carrier protein] + Palmitoyl-ACP (n-C16:0ACP) -> 3-Oxooctadecanoyl-[acyl-carrier protein] + acyl carrier protein + Carbon dioxide  (cytosol)
   Genes: DH52_RS10230 and DH52_RS10225

122. 3-oxoacyl-[acyl-carrier-protein] reductase (n-C18:0), EC 1.1.1.100
   3-Oxooctadecanoyl-[acyl-carrier protein] + proton + Nicotinamide adenine dinucleotide phosphate - reduced <-> (R)-3-Hydroxyoctadecanoyl-[acyl-carrier protein] + Nicotinamide adenine dinucleotide phosphate  (cytosol)
   Genes: DH52_RS11825

123. 3-hydroxyacyl-[acyl-carrier-protein] dehydratase (n-C18:0), EC 4.2.1.59
   (R)-3-Hydroxyoctadecanoyl-[acyl-carrier protein] -> Water + trans-octadec-2-enoyl-[acyl-carrier protein]  (cytosol)

124. enoyl-[acyl-carrier-protein] reductase (NADH) (n-C18:0), EC 1.3.1.9
   proton + Nicotinamide adenine dinucleotide - reduced + trans-octadec-2-enoyl-[acyl-carrier protein] -> Nicotinamide adenine dinucleotide + Octadecanoyl-ACP (n-C18:0ACP)  (cytosol)
   Genes: DH52_RS10360

Genes: DH52_RS11825, DH52_RS10225, DH52_RS10230, DH52_RS07330, DH52_RS04195, DH52_RS10360, DH52_RS07595, DH52_RS08400, DH52_RS07605, DH52_RS07345, DH52_RS04520